# Sesquiterpenoid and triterpenoid biosynthesis - Methylomonas sp. UP202
KEGG pathway meup00909
Organism: Methylomonas sp. UP202 (Prokaryotes > Bacteria > other Gammaproteobacteria > Methylomonas)
Projected from a reference pathway through KEGG orthologs, so not all of it need apply to this organism.
Only part of this genome's gene assignments is listed here.
Class: Metabolism > Metabolism of terpenoids and polyketides

Reactions:
* Squalene <=> Diploptene (R07322, EC 5.4.99.17). Catalysed by squalene-hopene/tetraprenyl-beta-curcumene cyclase: shc (QC632_07170), shc (QC632_10780).
* Squalene => Diplopterol. Squalene + H2O <=> Diplopterol (R07323, EC 4.2.1.129). Catalysed by squalene-hopene/tetraprenyl-beta-curcumene cyclase: shc.
